Xylan Metabolism in an organism or community that the file does not name
Subsystem of SRR9220358.asm1 (Gibbons-Lab/2021_microbiome_course_data), a genome-scale metabolic model of an organism or community that the file does not name. It holds 4 reactions and 1 gene.
The model file names no subsystems; reactions are grouped by the subsystem or pathway that their identifiers have in BiGG, VMH, KEGG or MetaCyc, so a group may be only a fragment of its pathway.

- H2O + Xylan (4 backbone units, 1 glcur side chain) <-> D-Glucuronate + Xylotetraose in the cytosol. Alpha-glucuronidase, de-branching xylan, no gene assigned.
- 3 H2O + Xylotetraose <-> 4 D-Xylose in the cytosol. Exo-xylosidase, encoded by k141_64_100.
- 2 H2O + Xylotriose <-> 3 D-Xylose in the cytosol. Exo-xylosidase, encoded by k141_64_100.
- H2O + Xylobiose <-> 2 D-Xylose in the cytosol. Exo-xylosidase, encoded by k141_64_100.